Pathway: Metabolic pathways - Enterobacter kobei DSM 13645 (part 2 of 10)
KEGG pathway ekb01100
Organism: Enterobacter kobei DSM 13645 (Prokaryotes > Bacteria > Enterobacteria > Enterobacter)
The steps and any description are KEGG's general ones. This genome's genes are matched to them by orthology.
Only part of this genome's gene assignments is listed here.

## De novo purine biosynthesis, PRPP + glutamine => IMP (module M00048, complete in this genome)
7. 5-Carboxyamino-1-(5-phospho-D-ribosyl)imidazole <=> 1-(5-Phospho-D-ribosyl)-5-amino-4-imidazolecarboxylate (R07405, EC 5.4.99.18). Catalysed by 5-(carboxyamino)imidazole ribonucleotide mutase: BFV64_05315.
8. 1-(5-Phospho-D-ribosyl)-5-amino-4-imidazolecarboxylate <=> 1-(5'-Phosphoribosyl)-5-amino-4-(N-succinocarboxamide)-imidazole. ATP + 1-(5-Phospho-D-ribosyl)-5-amino-4-imidazolecarboxylate + L-Aspartate <=> ADP + Orthophosphate + 1-(5'-Phosphoribosyl)-5-amino-4-(N-succinocarboxamide)-imidazole (R04591, EC 6.3.2.6). Catalysed by phosphoribosylaminoimidazole-succinocarboxamide synthase: BFV64_16320.
9. 1-(5'-Phosphoribosyl)-5-amino-4-(N-succinocarboxamide)-imidazole <=> 1-(5'-Phosphoribosyl)-5-amino-4-imidazolecarboxamide. 1-(5'-Phosphoribosyl)-5-amino-4-(N-succinocarboxamide)-imidazole <=> Fumarate + 1-(5'-Phosphoribosyl)-5-amino-4-imidazolecarboxamide (R04559, EC 4.3.2.2). Catalysed by adenylosuccinate lyase: BFV64_08885.
10. 1-(5'-Phosphoribosyl)-5-amino-4-imidazolecarboxamide <=> 1-(5'-Phosphoribosyl)-5-formamido-4-imidazolecarboxamide. 10-Formyltetrahydrofolate + 1-(5'-Phosphoribosyl)-5-amino-4-imidazolecarboxamide <=> Tetrahydrofolate + 1-(5'-Phosphoribosyl)-5-formamido-4-imidazolecarboxamide (R04560, EC 2.1.2.3). Catalysed by phosphoribosylaminoimidazolecarboxamide formyltransferase / IMP cyclohydrolase: BFV64_01040.
11. 1-(5'-Phosphoribosyl)-5-formamido-4-imidazolecarboxamide <=> IMP. IMP + H2O <=> 1-(5'-Phosphoribosyl)-5-formamido-4-imidazolecarboxamide (R01127, EC 3.5.4.10). Catalysed by phosphoribosylaminoimidazolecarboxamide formyltransferase / IMP cyclohydrolase: BFV64_01040.

## Pentose phosphate pathway (Pentose phosphate cycle) (module M00004, complete in this genome)
1. beta-D-Glucose 6-phosphate <=> D-Glucono-1,5-lactone 6-phosphate. beta-D-Glucose 6-phosphate + NADP+ <=> D-Glucono-1,5-lactone 6-phosphate + NADPH + H+ (R02736, EC 1.1.1.363, 1.1.1.49). Catalysed by glucose-6-phosphate 1-dehydrogenase: BFV64_13690. Alternatively: beta-D-Glucose 6-phosphate + NAD+ <=> D-Glucono-1,5-lactone 6-phosphate + NADH + H+ (R10907, EC 1.1.1.363). Catalysed by glucose-6-phosphate 1-dehydrogenase: BFV64_13690.
2. D-Glucono-1,5-lactone 6-phosphate <=> 6-Phospho-D-gluconate. D-Glucono-1,5-lactone 6-phosphate + H2O <=> 6-Phospho-D-gluconate (R02035, EC 3.1.1.31). Catalysed by 6-phosphogluconolactonase: BFV64_02125, BFV64_06480.
3. 6-Phospho-D-gluconate <=> D-Ribulose 5-phosphate. 6-Phospho-D-gluconate + NADP+ <=> D-Ribulose 5-phosphate + CO2 + NADPH + H+ (R01528, EC 1.1.1.44). Catalysed by 6-phosphogluconate dehydrogenase: BFV64_14625. Alternatively: 6-Phospho-D-gluconate + NAD+ <=> D-Ribulose 5-phosphate + CO2 + NADH + H+ (R10221, EC 1.1.1.343). Catalysed by 6-phosphogluconate dehydrogenase: BFV64_14625.
4. D-Ribulose 5-phosphate <=> D-Xylulose 5-phosphate (R01529, EC 5.1.3.1). Catalysed by ribulose-phosphate 3-epimerase: BFV64_21855.
5. From the product of step 3: D-Ribulose 5-phosphate <=> D-Ribose 5-phosphate. D-Ribose 5-phosphate <=> D-Ribulose 5-phosphate (R01056, EC 5.3.1.6). Catalysed by ribose 5-phosphate isomerase A: BFV64_19090.
6. D-Ribose 5-phosphate + D-Xylulose 5-phosphate <=> Sedoheptulose 7-phosphate + D-Glyceraldehyde 3-phosphate. Sedoheptulose 7-phosphate + D-Glyceraldehyde 3-phosphate <=> D-Ribose 5-phosphate + D-Xylulose 5-phosphate (R01641, EC 2.2.1.1). Catalysed by transketolase: BFV64_15750, BFV64_15755, BFV64_16265, BFV64_19130.
7. Sedoheptulose 7-phosphate + D-Glyceraldehyde 3-phosphate <=> D-Erythrose 4-phosphate + D-Fructose 6-phosphate (R08575, EC 2.2.1.2). Catalysed by transaldolase: BFV64_03065, BFV64_16260.
8. D-Erythrose 4-phosphate + D-Xylulose 5-phosphate <=> D-Fructose 6-phosphate + D-Glyceraldehyde 3-phosphate. D-Fructose 6-phosphate + D-Glyceraldehyde 3-phosphate <=> D-Erythrose 4-phosphate + D-Xylulose 5-phosphate (R01067, EC 2.2.1.1). Catalysed by transketolase: BFV64_15750, BFV64_15755, BFV64_16265, BFV64_19130.
9. D-Fructose 6-phosphate <=> alpha-D-Glucose 6-phosphate. alpha-D-Glucose 6-phosphate <=> D-Fructose 6-phosphate (R13199, EC 5.3.1.9). Catalysed by glucose-6-phosphate isomerase: BFV64_01135.
10. alpha-D-Glucose 6-phosphate <=> beta-D-Glucose 6-phosphate (R02739, EC 5.1.3.15, 5.3.1.9). Catalysed by glucose-6-phosphate 1-epimerase: BFV64_08995; glucose-6-phosphate isomerase: BFV64_01135.

## Valine/isoleucine biosynthesis, pyruvate => valine / 2-oxobutanoate => isoleucine (module M00019, complete in this genome)
1. Pyruvate <=> (S)-2-Acetolactate. (S)-2-Acetolactate + CO2 <=> 2 Pyruvate (R00226, EC 2.2.1.6). Catalysed by acetolactate synthase I/II/III large subunit: BFV64_00165, BFV64_03320, BFV64_19145, BFV64_22785; acetolactate synthase I/III small subunit: BFV64_00170, BFV64_03325; acetolactate synthase II small subunit: ilvM (BFV64_22780).
2. (S)-2-Acetolactate <=> 3-Hydroxy-3-methyl-2-oxobutanoic acid (R05071, EC 1.1.1.86). Catalysed by ketol-acid reductoisomerase: BFV64_22755.
3. 3-Hydroxy-3-methyl-2-oxobutanoic acid => (R)-2,3-Dihydroxy-3-methylbutanoate. (R)-2,3-Dihydroxy-3-methylbutanoate + NADP+ <=> 3-Hydroxy-3-methyl-2-oxobutanoic acid + NADPH + H+ (R04440, EC 1.1.1.86). Catalysed by ketol-acid reductoisomerase: BFV64_22755.
  Alternative to steps 2-3: (S)-2-Acetolactate => (R)-2,3-Dihydroxy-3-methylbutanoate. (R)-2,3-Dihydroxy-3-methylbutanoate + NADP+ <=> (S)-2-Acetolactate + NADPH + H+ (R04439, EC 1.1.1.86). Catalysed by ketol-acid reductoisomerase: BFV64_22755.
4. (R)-2,3-Dihydroxy-3-methylbutanoate <=> 3-Methyl-2-oxobutanoic acid. (R)-2,3-Dihydroxy-3-methylbutanoate <=> 3-Methyl-2-oxobutanoic acid + H2O (R04441, EC 4.2.1.9). Catalysed by dihydroxy-acid dehydratase: BFV64_22770.
5. 3-Methyl-2-oxobutanoic acid <=> L-Valine. L-Valine + 2-Oxoglutarate <=> 3-Methyl-2-oxobutanoic acid + L-Glutamate (R01214, EC 2.6.1.42). Catalysed by branched-chain amino acid aminotransferase: BFV64_22775.
6. New starting compound: 2-Oxobutanoate <=> (S)-2-Aceto-2-hydroxybutanoate. Pyruvate + 2-Oxobutanoate <=> (S)-2-Aceto-2-hydroxybutanoate + CO2 (R08648, EC 2.2.1.6). Catalysed by acetolactate synthase I/II/III large subunit: BFV64_00165, BFV64_03320, BFV64_19145, BFV64_22785; acetolactate synthase I/III small subunit: BFV64_00170, BFV64_03325; acetolactate synthase II small subunit: ilvM.
7. (S)-2-Aceto-2-hydroxybutanoate <=> (R)-3-Hydroxy-3-methyl-2-oxopentanoate (R05069, EC 1.1.1.86). Catalysed by ketol-acid reductoisomerase: BFV64_22755.
8. (R)-3-Hydroxy-3-methyl-2-oxopentanoate => (R)-2,3-Dihydroxy-3-methylpentanoate. (R)-2,3-Dihydroxy-3-methylpentanoate + NADP+ <=> (R)-3-Hydroxy-3-methyl-2-oxopentanoate + NADPH + H+ (R05068, EC 1.1.1.86). Catalysed by ketol-acid reductoisomerase: BFV64_22755.
9. (R)-2,3-Dihydroxy-3-methylpentanoate <=> (S)-3-Methyl-2-oxopentanoic acid. (R)-2,3-Dihydroxy-3-methylpentanoate <=> (S)-3-Methyl-2-oxopentanoic acid + H2O (R05070, EC 4.2.1.9). Catalysed by dihydroxy-acid dehydratase: BFV64_22770.
10. (S)-3-Methyl-2-oxopentanoic acid <=> L-Isoleucine. L-Isoleucine + 2-Oxoglutarate <=> (S)-3-Methyl-2-oxopentanoic acid + L-Glutamate (R02199, EC 2.6.1.42). Catalysed by branched-chain amino acid aminotransferase: BFV64_22775.

## Heme biosynthesis, plants and bacteria, glutamate => heme (module M00121, complete in this genome)
1. L-Glutamate <=> L-Glutamyl-tRNA(Glu). tRNA(Glu) + L-Glutamate + ATP <=> L-Glutamyl-tRNA(Glu) + Diphosphate + AMP (R05578, EC 6.1.1.17). Catalysed by glutamyl-tRNA synthetase: BFV64_16095.
2. L-Glutamyl-tRNA(Glu) <=> (S)-4-Amino-5-oxopentanoate. L-Glutamyl-tRNA(Glu) + NADPH + H+ <=> (S)-4-Amino-5-oxopentanoate + tRNA(Glu) + NADP+ (R04109, EC 1.2.1.70). Catalysed by glutamyl-tRNA reductase: BFV64_13095.
3. (S)-4-Amino-5-oxopentanoate <=> 5-Aminolevulinate. 5-Aminolevulinate <=> (S)-4-Amino-5-oxopentanoate (R02272, EC 5.4.3.8). Catalysed by glutamate-1-semialdehyde 2,1-aminomutase: BFV64_03765.
4. 5-Aminolevulinate <=> Porphobilinogen. 2 5-Aminolevulinate <=> Porphobilinogen + 2 H2O (R00036, EC 4.2.1.24). Catalysed by porphobilinogen synthase: BFV64_04615.
5. Porphobilinogen <=> Hydroxymethylbilane. 4 Porphobilinogen + H2O <=> Hydroxymethylbilane + 4 Ammonia (R00084, EC 2.5.1.61). Catalysed by hydroxymethylbilane synthase: BFV64_22625.
6. Hydroxymethylbilane <=> Uroporphyrinogen III. Hydroxymethylbilane <=> Uroporphyrinogen III + H2O (R03165, EC 4.2.1.75). Catalysed by uroporphyrinogen-III synthase: BFV64_22630.
7. Uroporphyrinogen III <=> Coproporphyrinogen III. Uroporphyrinogen III <=> Coproporphyrinogen III + 4 CO2 (R03197, EC 4.1.1.37). Catalysed by uroporphyrinogen decarboxylase: BFV64_01010.
8. Coproporphyrinogen III <=> Protoporphyrinogen IX. Coproporphyrinogen III + Oxygen <=> Protoporphyrinogen IX + 2 CO2 + 2 H2O (R03220, EC 1.3.3.3). Catalysed by coproporphyrinogen III oxidase: BFV64_16250. Alternatively: Coproporphyrinogen III + 2 S-Adenosyl-L-methionine <=> Protoporphyrinogen IX + 2 CO2 + 2 L-Methionine + 2 5'-Deoxyadenosine (R06895, EC 1.3.98.3). Catalysed by oxygen-independent coproporphyrinogen III oxidase: BFV64_23305.
9. Protoporphyrinogen IX <=> Protoporphyrin. Protoporphyrinogen IX + 3 Quinone <=> Protoporphyrin + 3 Hydroquinone (R09489, EC 1.3.5.3). Catalysed by menaquinone-dependent protoporphyrinogen oxidase: hemG (BFV64_22390).
10. Protoporphyrin <=> Heme. Protoporphyrin + Fe2+ <=> Heme + 2 H+ (R00310, EC 4.98.1.1). Catalysed by protoporphyrin/coproporphyrin ferrochelatase: BFV64_05210.

## Histidine biosynthesis, PRPP => histidine (module M00026, complete in this genome)
1. 5-Phospho-alpha-D-ribose 1-diphosphate <=> 1-(5-Phospho-D-ribosyl)-ATP. 1-(5-Phospho-D-ribosyl)-ATP + Diphosphate <=> ATP + 5-Phospho-alpha-D-ribose 1-diphosphate (R01071, EC 2.4.2.17). Catalysed by ATP phosphoribosyltransferase: BFV64_14570.
2. 1-(5-Phospho-D-ribosyl)-ATP <=> Phosphoribosyl-AMP. 1-(5-Phospho-D-ribosyl)-ATP + H2O <=> Phosphoribosyl-AMP + Diphosphate (R04035, EC 3.6.1.31). Catalysed by phosphoribosyl-AMP cyclohydrolase / phosphoribosyl-ATP pyrophosphohydrolase: BFV64_14605.
3. Phosphoribosyl-AMP <=> 5-(5-Phospho-D-ribosylaminoformimino)-1-(5-phosphoribosyl)-imidazole-4-carboxamide. Phosphoribosyl-AMP + H2O <=> 5-(5-Phospho-D-ribosylaminoformimino)-1-(5-phosphoribosyl)-imidazole-4-carboxamide (R04037, EC 3.5.4.19). Catalysed by phosphoribosyl-AMP cyclohydrolase / phosphoribosyl-ATP pyrophosphohydrolase: BFV64_14605.
4. 5-(5-Phospho-D-ribosylaminoformimino)-1-(5-phosphoribosyl)-imidazole-4-carboxamide <=> N-(5'-Phospho-D-1'-ribulosylformimino)-5-amino-1-(5''-phospho-D-ribosyl)-4-imidazolecarboxamide (R04640, EC 5.3.1.16). Catalysed by phosphoribosylformimino-5-aminoimidazole carboxamide ribotide isomerase: BFV64_14595.
5. N-(5'-Phospho-D-1'-ribulosylformimino)-5-amino-1-(5''-phospho-D-ribosyl)-4-imidazolecarboxamide <=> D-erythro-1-(Imidazol-4-yl)glycerol 3-phosphate. N-(5'-Phospho-D-1'-ribulosylformimino)-5-amino-1-(5''-phospho-D-ribosyl)-4-imidazolecarboxamide + L-Glutamine <=> D-erythro-1-(Imidazol-4-yl)glycerol 3-phosphate + 1-(5'-Phosphoribosyl)-5-amino-4-imidazolecarboxamide + L-Glutamate (R04558, EC 4.3.2.10). Catalysed by imidazole glycerol-phosphate synthase subunit HisF: BFV64_14600; imidazole glycerol-phosphate synthase subunit HisH: BFV64_14590.
6. D-erythro-1-(Imidazol-4-yl)glycerol 3-phosphate <=> 3-(Imidazol-4-yl)-2-oxopropyl phosphate. D-erythro-1-(Imidazol-4-yl)glycerol 3-phosphate <=> 3-(Imidazol-4-yl)-2-oxopropyl phosphate + H2O (R03457, EC 4.2.1.19). Catalysed by imidazoleglycerol-phosphate dehydratase / histidinol-phosphatase: BFV64_14585.
7. 3-(Imidazol-4-yl)-2-oxopropyl phosphate <=> L-Histidinol phosphate. L-Histidinol phosphate + 2-Oxoglutarate <=> 3-(Imidazol-4-yl)-2-oxopropyl phosphate + L-Glutamate (R03243, EC 2.6.1.9). Catalysed by histidinol-phosphate aminotransferase: BFV64_14580.
8. L-Histidinol phosphate <=> L-Histidinol. L-Histidinol phosphate + H2O <=> L-Histidinol + Orthophosphate (R03013, EC 3.1.3.15). Catalysed by imidazoleglycerol-phosphate dehydratase / histidinol-phosphatase: BFV64_14585.
9. L-Histidinol <=> L-Histidinal. L-Histidinol + NAD+ <=> L-Histidinal + NADH + H+ (R03012, EC 1.1.1.23). Catalysed by histidinol dehydrogenase: BFV64_14575.
10. L-Histidinal <=> L-Histidine. L-Histidinal + H2O + NAD+ <=> L-Histidine + NADH + H+ (R01163, EC 1.1.1.23). Catalysed by histidinol dehydrogenase: BFV64_14575.

## KDO2-lipid A biosynthesis, Raetz pathway, LpxL-LpxM type (module M00060, complete in this genome)
1. UDP-N-acetyl-alpha-D-glucosamine <=> UDP-3-O-(3-hydroxytetradecanoyl)-N-acetylglucosamine. (3R)-3-Hydroxytetradecanoyl-[acyl-carrier protein] + UDP-N-acetyl-alpha-D-glucosamine <=> Acyl-carrier protein + UDP-3-O-(3-hydroxytetradecanoyl)-N-acetylglucosamine (R04567, EC 2.3.1.129). Catalysed by UDP-N-acetylglucosamine acyltransferase: BFV64_03895.
2. UDP-3-O-(3-hydroxytetradecanoyl)-N-acetylglucosamine <=> UDP-3-O-(3-hydroxytetradecanoyl)-D-glucosamine. UDP-3-O-(3-hydroxytetradecanoyl)-N-acetylglucosamine + H2O <=> UDP-3-O-(3-hydroxytetradecanoyl)-D-glucosamine + Acetate (R04587, EC 3.5.1.108). Catalysed by UDP-3-O-[3-hydroxymyristoyl] N-acetylglucosamine deacetylase: BFV64_03410.
3. UDP-3-O-(3-hydroxytetradecanoyl)-D-glucosamine <=> UDP-2,3-bis(3-hydroxytetradecanoyl)glucosamine. UDP-3-O-(3-hydroxytetradecanoyl)-D-glucosamine + (3R)-3-Hydroxytetradecanoyl-[acyl-carrier protein] <=> UDP-2,3-bis(3-hydroxytetradecanoyl)glucosamine + Acyl-carrier protein (R04550, EC 2.3.1.191). Catalysed by UDP-3-O-[3-hydroxymyristoyl] glucosamine N-acyltransferase: BFV64_03885.
4. UDP-2,3-bis(3-hydroxytetradecanoyl)glucosamine <=> Lipid X. UDP-2,3-bis(3-hydroxytetradecanoyl)glucosamine + H2O <=> UMP + Lipid X (R04549, EC 3.6.1.54). Catalysed by UDP-2,3-diacylglucosamine hydrolase: BFV64_05320.
5. UDP-2,3-bis(3-hydroxytetradecanoyl)glucosamine + Lipid X <=> Lipid A disaccharide. UDP-2,3-bis(3-hydroxytetradecanoyl)glucosamine + Lipid X <=> UDP + Lipid A disaccharide (R04606, EC 2.4.1.182). Catalysed by lipid-A-disaccharide synthase: BFV64_03900.
6. Lipid A disaccharide <=> 2,3,2'3'-Tetrakis(3-hydroxytetradecanoyl)-D-glucosaminyl-1,6-beta-D-glucosamine 1,4'-bisphosphate. ATP + Lipid A disaccharide <=> ADP + 2,3,2'3'-Tetrakis(3-hydroxytetradecanoyl)-D-glucosaminyl-1,6-beta-D-glucosamine 1,4'-bisphosphate (R04657, EC 2.7.1.130). Catalysed by tetraacyldisaccharide 4'-kinase: BFV64_07355.
7. 2,3,2'3'-Tetrakis(3-hydroxytetradecanoyl)-D-glucosaminyl-1,6-beta-D-glucosamine 1,4'-bisphosphate <=> 3-Deoxy-D-manno-octulosonyl-lipid IV(A). 2,3,2'3'-Tetrakis(3-hydroxytetradecanoyl)-D-glucosaminyl-1,6-beta-D-glucosamine 1,4'-bisphosphate + CMP-3-deoxy-D-manno-octulosonate <=> 3-Deoxy-D-manno-octulosonyl-lipid IV(A) + CMP (R04658, EC 2.4.99.12). Catalysed by 3-deoxy-D-manno-octulosonic-acid transferase: BFV64_00465.
8. 3-Deoxy-D-manno-octulosonyl-lipid IV(A) <=> KDO2-lipid IVA. 3-Deoxy-D-manno-octulosonyl-lipid IV(A) + CMP-3-deoxy-D-manno-octulosonate <=> KDO2-lipid IVA + CMP (R05074, EC 2.4.99.13). Catalysed by 3-deoxy-D-manno-octulosonic-acid transferase: BFV64_00465.
9. KDO2-lipid IVA <=> Lauroyl-KDO2-lipid IV(A). Dodecanoyl-[acyl-carrier protein] + KDO2-lipid IVA <=> Lauroyl-KDO2-lipid IV(A) + Acyl-carrier protein (R05146, EC 2.3.1.241). Catalysed by Kdo2-lipid IVA lauroyltransferase/acyltransferase: BFV64_08320, BFV64_11900.
10. Lauroyl-KDO2-lipid IV(A) <=> KDO2-lipid A. Tetradecanoyl-[acp] + Lauroyl-KDO2-lipid IV(A) <=> KDO2-lipid A + Acyl-carrier protein (R05075, EC 2.3.1.243). Catalysed by lauroyl-Kdo2-lipid IVA myristoyltransferase: BFV64_13705.

## Glycolysis (Embden-Meyerhof pathway), glucose => pyruvate (module M00001, complete in this genome)
1. alpha-D-Glucose <=> alpha-D-Glucose 6-phosphate. ATP + alpha-D-Glucose <=> ADP + alpha-D-Glucose 6-phosphate (R01786, EC 2.7.1.2). Catalysed by glucokinase: BFV64_16035.
2. alpha-D-Glucose 6-phosphate <=> D-Fructose 6-phosphate. Reaction R13199 (BFV64_01135), as in step 9 of module M00004.
3. D-Fructose 6-phosphate <=> D-Fructose 1,6-bisphosphate. ATP + D-Fructose 6-phosphate <=> ADP + D-Fructose 1,6-bisphosphate (R00756, EC 2.7.1.11). Catalysed by 6-phosphofructokinase 1: BFV64_23035; 6-phosphofructokinase 2: BFV64_09225.
4. D-Fructose 1,6-bisphosphate <=> Glycerone phosphate + D-Glyceraldehyde 3-phosphate (R01068, EC 4.1.2.13). Catalysed by fructose-bisphosphate aldolase, class II: BFV64_19115; fructose-bisphosphate aldolase, class I: BFV64_14890.
5. Glycerone phosphate <=> D-Glyceraldehyde 3-phosphate. D-Glyceraldehyde 3-phosphate <=> Glycerone phosphate (R01015, EC 5.3.1.1). Catalysed by triosephosphate isomerase (TIM): BFV64_23015.
6. D-Glyceraldehyde 3-phosphate <=> 3-Phospho-D-glyceroyl phosphate. D-Glyceraldehyde 3-phosphate + Orthophosphate + NAD+ <=> 3-Phospho-D-glyceroyl phosphate + NADH + H+ (R01061, EC 1.2.1.12). Catalysed by glyceraldehyde 3-phosphate dehydrogenase (phosphorylating): BFV64_09000, BFV64_11010, BFV64_13335.
7. 3-Phospho-D-glyceroyl phosphate <=> 3-Phospho-D-glycerate. ATP + 3-Phospho-D-glycerate <=> ADP + 3-Phospho-D-glyceroyl phosphate (R01512, EC 2.7.2.3). Catalysed by phosphoglycerate kinase: BFV64_19120.
8. 3-Phospho-D-glycerate <=> 2-Phospho-D-glycerate. 2-Phospho-D-glycerate <=> 3-Phospho-D-glycerate (R01518, EC 5.4.2.11, 5.4.2.12). Catalysed by 2,3-bisphosphoglycerate-dependent phosphoglycerate mutase: gpmA (BFV64_06420); 2,3-bisphosphoglycerate-independent phosphoglycerate mutase: BFV64_00555; 2,3-bisphosphoglycerate-dependent phosphoglycerate mutase: BFV64_02995.
9. 2-Phospho-D-glycerate <=> Phosphoenolpyruvate. 2-Phospho-D-glycerate <=> Phosphoenolpyruvate + H2O (R00658, EC 4.2.1.11). Catalysed by enolase 1/2/3: BFV64_18580.
10. Phosphoenolpyruvate <=> Pyruvate. ATP + Pyruvate <=> ADP + Phosphoenolpyruvate (R00200, EC 2.7.1.40). Catalysed by pyruvate kinase: BFV64_09525, BFV64_13700.

## Lysine biosynthesis, succinyl-DAP pathway, aspartate => lysine (module M00016, complete in this genome)
1. L-Aspartate <=> 4-Phospho-L-aspartate. ATP + L-Aspartate <=> ADP + 4-Phospho-L-aspartate (R00480, EC 2.7.2.4). Catalysed by aspartate kinase: BFV64_01130; bifunctional aspartokinase / homoserine dehydrogenase 1: BFV64_03035; bifunctional aspartokinase / homoserine dehydrogenase 2: BFV64_22925.
2. 4-Phospho-L-aspartate <=> L-Aspartate 4-semialdehyde. L-Aspartate 4-semialdehyde + Orthophosphate + NADP+ <=> 4-Phospho-L-aspartate + NADPH + H+ (R02291, EC 1.2.1.11). Catalysed by aspartate-semialdehyde dehydrogenase: BFV64_10495, BFV64_22075.
3. L-Aspartate 4-semialdehyde <=> (2S,4S)-4-Hydroxy-2,3,4,5-tetrahydrodipicolinate. L-Aspartate 4-semialdehyde + Pyruvate <=> (2S,4S)-4-Hydroxy-2,3,4,5-tetrahydrodipicolinate + H2O (R10147, EC 4.3.3.7). Catalysed by 4-hydroxy-tetrahydrodipicolinate synthase: BFV64_16330, BFV64_20360.
4. (2S,4S)-4-Hydroxy-2,3,4,5-tetrahydrodipicolinate <=> 2,3,4,5-Tetrahydrodipicolinate. 2,3,4,5-Tetrahydrodipicolinate + NAD+ + H2O <=> (2S,4S)-4-Hydroxy-2,3,4,5-tetrahydrodipicolinate + NADH + H+ (R04198, EC 1.17.1.8). Catalysed by 4-hydroxy-tetrahydrodipicolinate reductase: BFV64_03140. Alternatively: 2,3,4,5-Tetrahydrodipicolinate + NADP+ + H2O <=> (2S,4S)-4-Hydroxy-2,3,4,5-tetrahydrodipicolinate + NADPH + H+ (R04199, EC 1.17.1.8). Catalysed by 4-hydroxy-tetrahydrodipicolinate reductase: BFV64_03140.
5. 2,3,4,5-Tetrahydrodipicolinate <=> N-Succinyl-2-L-amino-6-oxoheptanedioate. Succinyl-CoA + 2,3,4,5-Tetrahydrodipicolinate + H2O <=> CoA + N-Succinyl-2-L-amino-6-oxoheptanedioate (R04365, EC 2.3.1.117). Catalysed by 2,3,4,5-tetrahydropyridine-2,6-dicarboxylate N-succinyltransferase: BFV64_03820.
6. N-Succinyl-2-L-amino-6-oxoheptanedioate <=> N-Succinyl-LL-2,6-diaminoheptanedioate. N-Succinyl-LL-2,6-diaminoheptanedioate + 2-Oxoglutarate <=> N-Succinyl-2-L-amino-6-oxoheptanedioate + L-Glutamate (R04475, EC 2.6.1.17). Catalysed by acetylornithine/N-succinyldiaminopimelate aminotransferase: BFV64_21795.
7. N-Succinyl-LL-2,6-diaminoheptanedioate <=> LL-2,6-Diaminoheptanedioate. N-Succinyl-LL-2,6-diaminoheptanedioate + H2O <=> Succinate + LL-2,6-Diaminoheptanedioate (R02734, EC 3.5.1.18). Catalysed by succinyl-diaminopimelate desuccinylase: BFV64_16295.
8. LL-2,6-Diaminoheptanedioate <=> meso-2,6-Diaminoheptanedioate (R02735, EC 5.1.1.7). Catalysed by diaminopimelate epimerase: BFV64_22605.
9. meso-2,6-Diaminoheptanedioate <=> L-Lysine. meso-2,6-Diaminoheptanedioate <=> L-Lysine + CO2 (R00451, EC 4.1.1.20). Catalysed by diaminopimelate decarboxylase: BFV64_18840.

## Methionine biosynthesis, aspartate => homoserine => methionine (module M00017, complete in this genome)
1. L-Aspartate <=> 4-Phospho-L-aspartate. Reaction R00480 (BFV64_01130, BFV64_03035, BFV64_22925), as in step 1 of module M00016.
2. 4-Phospho-L-aspartate <=> L-Aspartate 4-semialdehyde. Reaction R02291 (BFV64_10495, BFV64_22075), as in step 2 of module M00016.
3. L-Aspartate 4-semialdehyde <=> L-Homoserine. L-Homoserine + NAD+ <=> L-Aspartate 4-semialdehyde + NADH + H+ (R01773, EC 1.1.1.3). Catalysed by bifunctional aspartokinase / homoserine dehydrogenase 1: BFV64_03035; bifunctional aspartokinase / homoserine dehydrogenase 2: BFV64_22925. Alternatively: L-Homoserine + NADP+ <=> L-Aspartate 4-semialdehyde + NADPH + H+ (R01775, EC 1.1.1.3). Catalysed by bifunctional aspartokinase / homoserine dehydrogenase 1: BFV64_03035; bifunctional aspartokinase / homoserine dehydrogenase 2: BFV64_22925.
4. L-Homoserine <=> O-Succinyl-L-homoserine. Succinyl-CoA + L-Homoserine <=> CoA + O-Succinyl-L-homoserine (R01777, EC 2.3.1.46). Catalysed by homoserine O-succinyltransferase/O-acetyltransferase: BFV64_01070.
5. O-Succinyl-L-homoserine <=> L-Cystathionine. O-Succinyl-L-homoserine + L-Cysteine <=> L-Cystathionine + Succinate (R03260, EC 2.5.1.48). Catalysed by cystathionine gamma-synthase: BFV64_22930.
6. From the product of step 3: L-Homoserine <=> O-Phospho-L-homoserine. ATP + L-Homoserine <=> ADP + O-Phospho-L-homoserine (R01771, EC 2.7.1.39). Catalysed by homoserine kinase: BFV64_03040.
7. O-Phospho-L-homoserine <=> L-Cystathionine. Reaction R13363.
8. L-Cystathionine <=> L-Homocysteine. L-Cystathionine + H2O <=> L-Homocysteine + Ammonia + Pyruvate (R01286, EC 4.4.1.13). Catalysed by cysteine-S-conjugate beta-lyase: BFV64_19540; cysteine-S-conjugate beta-lyase: BFV64_09830, BFV64_17445.
9. L-Homocysteine <=> L-Methionine. 5-Methyltetrahydrofolate + L-Homocysteine <=> Tetrahydrofolate + L-Methionine (R00946, EC 2.1.1.13). Catalysed by 5-methyltetrahydrofolate--homocysteine methyltransferase: BFV64_01095. Alternatively: 5-Methyltetrahydropteroyltri-L-glutamate + L-Homocysteine <=> Tetrahydropteroyltri-L-glutamate + L-Methionine (R04405, EC 2.1.1.14). Catalysed by 5-methyltetrahydropteroyltriglutamate--homocysteine methyltransferase: BFV64_10955, BFV64_22525.

## Pimeloyl-ACP biosynthesis, BioC-BioH pathway, malonyl-ACP => pimeloyl-ACP (module M00572, complete in this genome)
1. Malonyl-[acyl-carrier protein] <=> Malonyl-[acp] methyl ester. S-Adenosyl-L-methionine + Malonyl-[acyl-carrier protein] <=> S-Adenosyl-L-homocysteine + Malonyl-[acp] methyl ester (R09543, EC 2.1.1.197). Catalysed by malonyl-CoA O-methyltransferase: BFV64_06535.
2. Malonyl-[acp] methyl ester <=> 3-Ketoglutaryl-[acp] methyl ester. Malonyl-[acp] methyl ester + Malonyl-[acyl-carrier protein] <=> 3-Ketoglutaryl-[acp] methyl ester + CO2 + Acyl-carrier protein (R10115, EC 2.3.1.179, 2.3.1.41). Catalysed by 3-oxoacyl-[acyl-carrier-protein] synthase I: BFV64_15900; 3-oxoacyl-[acyl-carrier-protein] synthase II: BFV64_08535.
3. 3-Ketoglutaryl-[acp] methyl ester <=> 3-Hydroxyglutaryl-[acp] methyl ester. 3-Ketoglutaryl-[acp] methyl ester + NADPH + H+ <=> 3-Hydroxyglutaryl-[acp] methyl ester + NADP+ (R10116, EC 1.1.1.100). Catalysed by 3-oxoacyl-[acyl-carrier protein] reductase: BFV64_05770, fabG.
4. 3-Hydroxyglutaryl-[acp] methyl ester <=> Enoylglutaryl-[acp] methyl ester. 3-Hydroxyglutaryl-[acp] methyl ester <=> Enoylglutaryl-[acp] methyl ester + H2O (R10117, EC 4.2.1.59). Catalysed by 3-hydroxyacyl-[acyl-carrier-protein] dehydratase: BFV64_03890.
5. Enoylglutaryl-[acp] methyl ester <=> Glutaryl-[acp] methyl ester. Enoylglutaryl-[acp] methyl ester + NADPH + H+ <=> Glutaryl-[acp] methyl ester + NADP+ (R10118, EC 1.3.1.10). Catalysed by enoyl-[acyl-carrier protein] reductase I: BFV64_12340.
6. Glutaryl-[acp] methyl ester <=> 3-Ketopimeloyl-[acp] methyl ester. Glutaryl-[acp] methyl ester + Malonyl-[acyl-carrier protein] <=> 3-Ketopimeloyl-[acp] methyl ester + CO2 + Acyl-carrier protein (R10119, EC 2.3.1.179, 2.3.1.41). Catalysed by 3-oxoacyl-[acyl-carrier-protein] synthase I: BFV64_15900; 3-oxoacyl-[acyl-carrier-protein] synthase II: BFV64_08535.
7. 3-Ketopimeloyl-[acp] methyl ester <=> 3-Hydroxypimeloyl-[acp] methyl ester. 3-Ketopimeloyl-[acp] methyl ester + NADPH + H+ <=> 3-Hydroxypimeloyl-[acp] methyl ester + NADP+ (R10120, EC 1.1.1.100). Catalysed by 3-oxoacyl-[acyl-carrier protein] reductase: BFV64_05770, fabG.
8. 3-Hydroxypimeloyl-[acp] methyl ester <=> Enoylpimeloyl-[acp] methyl ester. 3-Hydroxypimeloyl-[acp] methyl ester <=> Enoylpimeloyl-[acp] methyl ester + H2O (R10121, EC 4.2.1.59). Catalysed by 3-hydroxyacyl-[acyl-carrier-protein] dehydratase: BFV64_03890.
9. Enoylpimeloyl-[acp] methyl ester <=> Pimeloyl-[acyl-carrier protein] methyl ester. Enoylpimeloyl-[acp] methyl ester + NADPH + H+ <=> Pimeloyl-[acyl-carrier protein] methyl ester + NADP+ (R10122, EC 1.3.1.10). Catalysed by enoyl-[acyl-carrier protein] reductase I: BFV64_12340.
10. Pimeloyl-[acyl-carrier protein] methyl ester <=> Pimeloyl-[acyl-carrier protein]. Pimeloyl-[acyl-carrier protein] methyl ester + H2O <=> Pimeloyl-[acyl-carrier protein] + Methanol (R09725, EC 3.1.1.85). Catalysed by pimeloyl-[acyl-carrier protein] methyl ester esterase: BFV64_21985.

## Riboflavin biosynthesis, plants and bacteria, GTP => riboflavin/FMN/FAD (module M00125, complete in this genome)
1. GTP <=> 2,5-Diamino-6-(5-phospho-D-ribosylamino)pyrimidin-4(3H)-one. GTP + 4 H2O <=> Formate + 2,5-Diamino-6-(5-phospho-D-ribosylamino)pyrimidin-4(3H)-one + 2 Orthophosphate (R00425, EC 3.5.4.25). Catalysed by GTP cyclohydrolase II: BFV64_12405.
2. 2,5-Diamino-6-(5-phospho-D-ribosylamino)pyrimidin-4(3H)-one <=> 5-Amino-6-(5'-phosphoribosylamino)uracil. 2,5-Diamino-6-(5-phospho-D-ribosylamino)pyrimidin-4(3H)-one + H2O <=> 5-Amino-6-(5'-phosphoribosylamino)uracil + Ammonia (R03459, EC 3.5.4.26). Catalysed by diaminohydroxyphosphoribosylaminopyrimidine deaminase / 5-amino-6-(5-phosphoribosylamino)uracil reductase: BFV64_04835.
3. 5-Amino-6-(5'-phosphoribosylamino)uracil <=> 5-Amino-6-(5'-phospho-D-ribitylamino)uracil. 5-Amino-6-(5'-phospho-D-ribitylamino)uracil + NADP+ <=> 5-Amino-6-(5'-phosphoribosylamino)uracil + NADPH + H+ (R03458, EC 1.1.1.193). Catalysed by diaminohydroxyphosphoribosylaminopyrimidine deaminase / 5-amino-6-(5-phosphoribosylamino)uracil reductase: BFV64_04835.
4. 5-Amino-6-(5'-phospho-D-ribitylamino)uracil <=> 5-Amino-6-(1-D-ribitylamino)uracil. 5-Amino-6-(5'-phospho-D-ribitylamino)uracil + H2O <=> 5-Amino-6-(1-D-ribitylamino)uracil + Orthophosphate (R07280, EC 3.1.3.104). Catalysed by FMN hydrolase / 5-amino-6-(5-phospho-D-ribitylamino)uracil phosphatase: BFV64_06945; FMN hydrolase / 5-amino-6-(5-phospho-D-ribitylamino)uracil phosphatase: BFV64_22590.
5. New starting compound: D-Ribulose 5-phosphate <=> L-3,4-Dihydroxybutan-2-one 4-phosphate. D-Ribulose 5-phosphate <=> L-3,4-Dihydroxybutan-2-one 4-phosphate + Formate (R07281, EC 4.1.99.12). Catalysed by 3,4-dihydroxy 2-butanone 4-phosphate synthase: BFV64_19730.
6. 5-Amino-6-(1-D-ribitylamino)uracil + L-3,4-Dihydroxybutan-2-one 4-phosphate <=> 6,7-Dimethyl-8-(D-ribityl)lumazine. 5-Amino-6-(1-D-ribitylamino)uracil + L-3,4-Dihydroxybutan-2-one 4-phosphate <=> 6,7-Dimethyl-8-(D-ribityl)lumazine + 2 H2O + Orthophosphate (R04457, EC 2.5.1.78). Catalysed by 6,7-dimethyl-8-ribityllumazine synthase: BFV64_04840.
